Organism: Mus musculus
Category: Metabolic

Summary:
A triglyceride (TG, triacylglycerol, TAG, or triacylglyceride) is an ester derived from glycerol and three fatty acids. Triglycerides are the main constituents of body fat in humans and other animals, as well as vegetable fat. They are also present in the blood to enable the bidirectional transference of adipose fat and blood glucose from the liver, and are a major component of human skin oils (Wikipedia). De novo biosynthesis of triglycerides is also known as the phosphatidic acid pathway, and it is mainly associated with the liver and adipose tissue. All membrane-localized enzymes are coloured dark green in the image. First, dihydroxyacetone phosphate (or glycerone phosphate) from glycolysis is used by the cytosolic enzyme glycerol-3-phosphate dehydrogenase [NAD(+)] to synthesize sn-glycerol 3-phosphate. Second, the mitochondrial outer membrane enzyme glycerol-3-phosphate acyltransferase esterifies an acyl-group to the sn-1 position of sn-glycerol 3-phosphate to form 1-acyl-sn-glycerol 3-phosphate (lysophosphatidic acid or LPA). The next three steps are localized to the endoplasmic reticulum membrane. The enzyme 1-acyl-sn-glycerol-3-phosphate acyltransferase converts LPA into phosphatidic acid (1,2-diacyl-sn-glycerol 3-phosphate) by esterifying an acyl-group to the sn-2 position of the glycerol backbone. Next, magnesium-dependent phosphatidate phosphatase catalyzes the conversion of phosphatidic acid into diacylglycerol. Last, the enzyme diacylglycerol O-acyltransferase synthesizes triacylglycerol from diacylglycerol and a fatty acyl-CoA.

Proteins:
Diacylglycerol O-acyltransferase 1 (Dgat1, Q9Z2A7); Glycerol-3-phosphate acyltransferase 1, mitochondrial (Gpam, Q61586); Phosphatidate phosphatase LPIN1 (Lpin1, Q91ZP3); 1-acyl-sn-glycerol-3-phosphate acyltransferase beta (Agpat2, Q8K3K7); Glycerol-3-phosphate dehydrogenase [NAD(+)], cytoplasmic (Gpd1, P13707)

Metabolites:
Coenzyme A; DG(20:0/8:0/0:0); Dihydroxyacetone phosphate; Eicosanoyl-CoA; Glycerol 3-phosphate; Hydrogen Ion; LPA(20:0/0:0); NAD; NADH; Octanoyl-CoA; PA(20:0/8:0); Phosphate; TG(20:0/8:0/8:0); Water

Steps:
1. NADH + Dihydroxyacetone phosphate + Hydrogen Ion => NAD + Glycerol 3-phosphate; catalysed by Glycerol-3-phosphate dehydrogenase [NAD(+)], cytoplasmic (Gpd1)
2. Eicosanoyl-CoA + Glycerol 3-phosphate => Coenzyme A + LPA(20:0/0:0); catalysed by Glycerol-3-phosphate acyltransferase 1, mitochondrial (Gpam)
3. Transport: LPA(20:0/0:0) [Mitochondrial Outer Membrane] => LPA(20:0/0:0) [Endoplasmic Reticulum Membrane]
4. LPA(20:0/0:0) + Octanoyl-CoA => Coenzyme A + PA(20:0/8:0); catalysed by 1-acyl-sn-glycerol-3-phosphate acyltransferase beta (Agpat2)
5. Water + PA(20:0/8:0) => DG(20:0/8:0/0:0) + Phosphate; catalysed by Phosphatidate phosphatase LPIN1 (Lpin1)
6. DG(20:0/8:0/0:0) + Octanoyl-CoA => Coenzyme A + TG(20:0/8:0/8:0); catalysed by Diacylglycerol O-acyltransferase 1 (Dgat1)

Linked pathways:
Glycolysis via Dihydroxyacetone phosphate

Pathway: De Novo Triacylglycerol Biosynthesis TG(20:0/8:0/8:0) (SMP0101024, PW102064)